One subsystem of 1950381.0 (lanl/friendlyNets), a genome-scale metabolic model of Bacteroidales bacterium UBA1180: 17 reactions and 10 genes.
The model file names no subsystems; reactions are grouped by the subsystem or pathway that their identifiers have in BiGG, VMH, KEGG or MetaCyc, so a group may be only a fragment of its pathway.

1. (3R)-3-Hydroxybutanoyl-[acyl-carrier-protein] hydro-lyase, EC 2.3.1.85, 2.3.1.86, 4.2.1.58
   (R)-3-Hydroxyoctanoyl-[acyl-carrier protein] <-> (2E)-Octenoyl-[acp] + H2O  (cytosol)
   Genes: MDA3822730.1 or MDA3821339.1

2. (3R)-3-Hydroxybutanoyl-[acyl-carrier-protein] hydro-lyase, EC 4.2.1.58
   (R)-3-Hydroxybutanoyl-[acyl-carrier protein] <-> But-2-enoyl-[acyl-carrier protein] + H2O  (cytosol)
   Genes: MDA3822730.1 or MDA3821339.1

3. (3R)-3-Hydroxybutanoyl-[acyl-carrier-protein] hydro-lyase, EC 2.3.1.85, 2.3.1.86, 4.2.1.58
   D-3-Hydroxyhexanoyl-[acp] <-> (2E)-Hexenoyl-[acp] + H2O  (cytosol)
   Genes: MDA3822730.1 or MDA3821339.1

4. Palmitate:CoA ligase (AMP-forming), EC 6.2.1.3
   ATP + CoA + Palmitate -> Palmitoyl-CoA + PPi + AMP + H+  (cytosol)
   Genes: MDA3822228.1 or MDA3822925.1 or MDA3821412.1

5. (3R)-3-Hydroxybutanoyl-[acyl-carrier-protein] hydro-lyase, EC 2.3.1.85, 2.3.1.86, 4.2.1.58
   D-3-Hydroxydodecanoyl-[acp] <-> (2E)-Dodecenoyl-[acp] + H2O  (cytosol)
   Genes: MDA3822730.1 or MDA3821339.1

6. Acetyl-CoA:carbon-dioxide ligase (ADP-forming), EC 6.4.1.2
   ATP + Acetyl-CoA + H2CO3 -> ADP + Phosphate + H+ + Malonyl-CoA  (cytosol)
   Genes: MDA3823438.1 or MDA3823136.1 or MDA3823438.1 or MDA3823136.1

7. Malonyl-CoA:[acyl-carrier-protein] S-malonyltransferase, EC 2.3.1.39, 2.3.1.85, 2.3.1.86
   H+ + Malonyl-CoA + ACP -> CoA + Malonyl-acyl-carrierprotein-  (cytosol)

8. butyryl-[acyl-carrier protein]:malonyl-[acyl-carrier-protein] C-acyltransferase (decarboxylating), EC 2.3.1.179, 2.3.1.180, 2.3.1.41
   Butyryl-ACP + Malonyl-acyl-carrierprotein- -> 3-Oxohexanoyl-[acp] + CO2 + ACP  (cytosol)
   Genes: MDA3823424.1

9. hexanoyl-[acyl-carrier protein]:malonyl-[acyl-carrier-protein] C-acyltransferase (decarboxylating), EC 2.3.1.179, 2.3.1.180, 2.3.1.41
   Hexanoyl-ACP + H+ + Malonyl-acyl-carrierprotein- -> 3-oxooctanoyl-acp + CO2 + ACP  (cytosol)
   Genes: MDA3823424.1

10. FabH, EC 2.3.1.180
   Acetyl-CoA + Malonyl-acyl-carrierprotein- -> Acetoacetyl-ACP + CoA + CO2  (cytosol)
   Genes: MDA3821769.1 or MDA3822702.1

11. Decanoyl-[acyl-carrier protein]:malonyl-[acyl-carrier-protein] C-acyltransferase (decarboxylating), EC 2.3.1.179, 2.3.1.180, 2.3.1.41
   Decanoyl-ACP + Malonyl-acyl-carrierprotein- -> 3-oxododecanoyl-acp + CO2 + ACP  (cytosol)
   Genes: MDA3823424.1

12. dodecanoyl-[acyl-carrier-protein]:malonyl-[acyl-carrier-protein] C-acyltransferase (decarboxylating), EC 2.3.1.179, 2.3.1.180, 2.3.1.41
   Dodecanoyl-ACP + Malonyl-acyl-carrierprotein- -> 3-oxotetradecanoyl-acp + CO2 + ACP  (cytosol)
   Genes: MDA3823424.1

13. (3R)-3-Hydroxytetradecanoyl-[acyl-carrier-protein]:NADP+ oxidoreductase, EC 1.1.1.100, 2.3.1.85, 2.3.1.86
   NADPH + 3-oxotetradecanoyl-acp -> NADP + HMA  (cytosol)

14. Acyl-[acyl-carrier-protein]:malonyl-[acyl-carrier-protein] C-acyltransferase (decarboxylating), EC 2.3.1.179, 2.3.1.180, 2.3.1.41
   Acetyl-ACP + Malonyl-acyl-carrierprotein- -> CO2 + Acetoacetyl-ACP + ACP  (cytosol)
   Genes: MDA3823424.1

15. Tetradecanoyl-[acyl-carrier protein]:malonyl-[acyl-carrier-protein] C-acyltransferase (decarboxylating), EC 2.3.1.179, 2.3.1.180, 2.3.1.41
   Myristoyl-ACP + Malonyl-acyl-carrierprotein- -> 3-oxohexadecanoyl-acp + CO2 + ACP  (cytosol)
   Genes: MDA3823424.1

16. Octanoyl-[acyl-carrier protein]:malonyl-[acyl-carrier-protein] C-acyltransferase (decarboxylating), EC 2.3.1.179, 2.3.1.180, 2.3.1.41
   Octanoyl-ACP + Malonyl-acyl-carrierprotein- -> 3-oxodecanoyl-acp + CO2 + ACP  (cytosol)
   Genes: MDA3823424.1

17. (3R)-3-Hydroxypalmitoyl-[acyl-carrier-protein] hydro-lyase, EC 2.3.1.85, 2.3.1.86, 4.2.1.61
   R-3-hydroxypalmitoyl-acyl-carrierprotein- <-> (2E)-Hexadecenoyl-[acp] + H2O  (cytosol)
   Genes: MDA3822730.1 or MDA3821339.1

Subsystem: Fatty acid biosynthesis